Sphingolipid metabolism in Clostridium botulinum (strain Loch Maree / Type A3)
Subsystem of Path2Models BMID000000141843, a genome-scale metabolic model of Clostridium botulinum (strain Loch Maree / Type A3). It holds 2 reactions and 1 gene.
The model assigns no subsystems; reactions are grouped by the KEGG pathway of their KEGG reaction, so a group may be only a fragment of its pathway. Arrows are two-way because the pipeline did not curate directions.

1. UDP-glucose:N-acylsphingosine D-glucosyltransferase (MNXR56950_i), EC 2.4.1.80
   H(+) + UDP + beta-D-glucosyl-(1<->1)-ceramide ⇌ N-acylsphingosine + UDP-D-glucose(2-)  (intracellular)
   Genes: CLK_0638

2. D-Glucosyl-N-acylsphingosine glucohydrolase (MNXR14480_i), EC 3.2.1.45, 3.2.1.62
   H2O + beta-D-glucosyl-(1<->1)-ceramide ⇌ N-acylsphingosine + D-glucopyranose  (intracellular)
   Genes: CLK_0638